BiGGr 562_5740: Exchange and demand reactions
Organism: Escherichia coli (genome 562.5740)
337 reactions.

Boundary reactions, extracellular space, both ways: hydrogenphosphate; carbon dioxide; iron(3+); hydron; manganese(2+); iron(2+); D-glucopyranose; zinc(2+); magnesium(2+); cob(I)alamin(1-); calcium(2+); nickel(2+); copper(2+); selenate; cobalt(2+); water; molybdate; sulfate; ammonium; potassium(1+); sodium(1+); chloride; dioxygen; tungstate; selenite(2-).
Boundary reactions, extracellular space, leaves the system: L-methionine; L-methionine (S)-S-oxide; N-acetyl-D-glucosamine; cellobiose; (R)-carnitine; hypoxanthine; L-isoleucine zwitterion; choline; (S)-lactate; L-leucine zwitterion; D-gluconate; nitrate; L-ornithinium(1+); L-glutamine; L-proline; glycerol; D-mannopyranose; adenine; gamma-aminobutyric acid; acetate; 2-oxoglutarate(2-); L-alanine; L-argininium(1+); L-aspartate(1-); pyruvate; succinate(2-); thymidine; D-ribofuranose; L-tyrosine; cytidine; 2'-deoxycytidine; fumarate(2-); D-glucitol; L-glutamate(1-); guanine; biotinate; 1,4-butanediammonium; spermidine(3+); thymine; xanthosine; 1-(5-hydroxy-2-oxo-2,3-dihydroimidazol-4-yl)urea; uracil; L-valine zwitterion; 7H-xanthine; 2'-deoxyguanosine; aldehydo-L-arabinose; beta-D-fructofuranose; alpha-D-galactose; D-xylopyranose; 2'-deoxyuridine; formate; glycine; dihydrogen; L-lysinium(1+); L-serine; thiamine(1+); L-tryptophan zwitterion; 2'-deoxyinosine; FMN; glutathione disulfide(2-); trimethylamine N-oxide; acetaldehyde; melibiose; sucrose; alpha,alpha-trehalose; palmitoleate; (R)-lactate; myristoleate; hydrogen sulfide; glutathionate(1-); meso-2,6-diaminopimelic acid dizwitterion; N-acetyl-beta-neuraminate; adenosine 5'-monophosphate(2-); dihydroxyacetone; alpha-L-fucose; D-Methionine; L-tartrate(2-); taurine; Maltopentaose; D-glyceraldehyde; D-glucopyranuronate; NMN(-); carbamimidic acid; beta-D-fructofuranose 6-phosphate(2-); L-rhamnopyranose; tetradecanoate; glycolate; D-glucopyranose 6-phosphate(2-); 2-dehydro-3-deoxy-D-gluconate; S-methyl-L-methionine; galactarate(2-); L-idonate; 3H-indole; trans-3-coumarate; acetoacetate; N-acetyl-D-mannosamine; aldehydo-D-galacturonate; adenosine; inosine; sn-glycerol 3-phosphate(2-); butyrate; lactose; octadecanoate; nicotinate; 2'-deoxyadenosine; D-serine; alpha-D-glucosamine 6-phosphate(1-); cadaverine(2+); oleate; cyanate; D-galactonate; glycine betaine; sulfite; L-ascorbic acid; beta-alanine; agmatinium(2+); myo-inositol hexakisphosphate(12-); hydrogenphosphite; hexanoate; L-lyxopyranose; N-Acetylmuramate; decanoate; aldehydo-D-allose; octanoate; 4-(trimethylammonio)butanoate; L-xylulose; GDP(3-); GTP(4-); trimethylammonium; D-fructofuranuronate; Maltotriose; cobinamide; Aerobactin; Coprogen; methane; cobamamide; propionate; nitric oxide; Flavin adenine dinucleotide oxidized; methanol; Fe(III)dicitrate; Fe(III)hydroxamate; Ferrichrome; Fe-enterobactin; Generic ferrioxamine-Fe-III; 3'-AMP(2-); guanosine 3'-monophosphate(2-); 3'-UMP(2-); D-glycerate; (enterobacterial common antigen)x4 core oligosaccharide lipid A.
Boundary reactions, extracellular space, leaves the system: (R)-malate(2-); mercury(2+); ferroheme b(2-); methanesulfonate; 2',3'-cyclic AMP(1-); 2',3'-cyclic GMP(1-); 2',3'-cyclic UMP(1-); sulfonatoacetate; butane-1-sulfonate; ethanesulfonate; tyraminium; IMP(2-); Fe(III)hydoxamate, unloaded; 2,3-diaminopropionate; cadmium(2+); enterobactin; Ferrichrome minus Fe(III); L-cysteinylglycine zwitterion; N,N'-diacetylchitobiose; guanosine 5'-monophosphate(2-); hydrogen peroxide; uridine 5'-monophosphate(2-); pyridoxaminium(1+); fructosyllysine(1+); Phosphoethanolamine KDO(2)-lipid (A); Hepta-acylated core oligosaccharide lipid A (E. coli); ethanolaminium(1+); hexadecanoate; D-glucarate(2-); D-alanine; D-mannitol; maltose; (R)-pantothenate; L-asparagine; citrate(3-); (S)-malate(2-); nitrite; 2-ammonio-2-deoxy-D-glucopyranose; myo-inositol; L-phenylalanine zwitterion; L-threonine zwitterion; uridine; dodecanoate; D-ribofuranose 5-phosphate(2-); glycerol 2-phosphate(2-); Hepta-acylated KDO(2)-lipid (A); cytidine 5'-monophosphate(2-); Maltohexaose; cytosine; ethanol; glycerophosphatidylethanolamine; phenylacetaldehyde; L-histidine zwitterion; dimethyl sulfoxide; (S)-propane-1,2-diol; 3-phenylpropionate; N-acetyl-alpha-D-glucosamine 1-phosphate(2-); galactitol; 1-phosphonato-alpha-D-glucuronate(3-); O-phosphonato-L-threonine(2-); formaldehyde; pyridoxine; N-acetyl-alpha-D-galactosamine; sulfur dioxide; dimethyl sulfide; N-acetyl-alpha-D-galactosamine 1-phosphate(2-); hydrogen cyanide; O(4)-phosphonatotyrosine(2-); UDP-N-acetyl-alpha-D-glucosamine(2-); UDP-N-acetyl-alpha-D-galactosamine(2-); UDP-alpha-D-glucose(2-); UDP-alpha-D-galactose(2-); UDP-alpha-D-glucuronate(3-); 1,4-alpha-D-glucan; O-phosphonato-L-serine(2-); 5'-xanthylate(2-); 2'-deoxyadenosine 5'-monophosphate(2-); 2'-deoxyinosine 5'-phosphate(2-); isethionate; arsenite(3-); thiocyanate; Ferric 2,3-dihydroxybenzoylserine; Ferroxamine minus Fe(3); choline alfoscerate; sn-glycero-3-phosphoglycerol(1-); 1-(sn-glycero-3-O-phosphonato)-1D-myo-inositol; sn-glycero-3-phosphoserine(1-); 2-phenylethanaminium; 3,4-dihydroxyphenylacetaldehyde; L-cysteine zwitterion; guanosine; orotate; 2-(alpha-D-mannosyl)-D-glycerate; L-methionine (R)-S-oxide; 2'-deoxyguanosine 5'-monophosphate(2-); (4-hydroxyphenyl)acetaldehyde; 3-(3-hydroxyphenyl)propanoate; alpha-D-mannose 6-phosphate(2-); Thiosulfate; dinitrogen oxide; Maltotetraose; D-alanyl-D-alanine zwitterion; dTMP(2-); (R)-lipoic acid; pyridoxal; D-glucopyranose 1-phosphate(2-); L-prolinylglycine zwitterion; beta-D-galactose; dUMP(2-); (R)-propane-1,2-diol; superoxide; alpha-D-galactose 1-phosphate(2-); 2'-deoxycytosine 5'-monophosphate(2-); 2',3'-cyclic CMP(1-); 3'-CMP(2-); 7H-purine-2,6,8-triol; shikimate; Coprogen unloaded (no Fe(III)); silver(1+); D-cysteine zwitterion; O-acetyl-L-serine; copper(1+); aerobactinate(3-); dopaminium(1+); D-tartrate(2-); L-galactonate; L-homoserine; (S)-carnitine; L-alanine-D-glutamate-meso-2,6-diaminoheptanedioate-D-alanine; 5-dehydro-D-gluconate; L-alanine-D-glutamate-meso-2,6-diaminoheptanedioate; psicosyllysine(1+); N-Acetyl-D-glucosamine(anhydrous)N-Acetylmuramic acid; propanal; L-alanyl-D-glutamate(1-); S-methyl-5-thio-D-ribofuranose; L-alanyl-L-glutamate(1-); tetracycline zwitterion; minocycline zwitterion; hydroquinone O-beta-D-glucopyranoside; D-xylonate; (2R,4S)-2-methyltetrahydrofuran-2,3,3,4-tetrol; doxorubicin; 3-sulfopropanediol(1-); caesium(1+); Fusidic acid; methylphosphonate(1-); chloramphenicol; novobiocin; 2-deoxy-D-glucopyranose.
Boundary reactions, extracellular space, leaves the system: 6-sulfo-alpha-D-quinovose(1-); N-(4-aminobenzoyl)-L-glutamate; rifampicin; 1-O-methyl-Beta-D-glucuronate; (-)-quinic acid; 3-hydroxypropionate.
Boundary reactions, cytosol, leaves the system: S-adenosyl-4-methylthio-2-oxobutanoate; 5-deoxy-D-ribose; oxamate; ammonioacetaldehyde; p-cresol; (2R,4S)-2-methyltetrahydrofuran-2,3,3,4-tetrol.